One subsystem of Path2Models BMID000000140459, a genome-scale metabolic model of Bifidobacterium longum (strain NCC 2705): 52 reactions and 60 genes.
The model assigns no subsystems; reactions are grouped by the KEGG pathway of their KEGG reaction, so a group may be only a fragment of its pathway. Arrows are two-way because the pipeline did not curate directions.

- UDP + ADP <=> ATP + UMP(2-) in the intracellular. ATP:UMP phosphotransferase (EC 2.7.4.14, 2.7.4.22, 2.7.4.25, 2.7.4.4), encoded by BL1505 or MetaCyc_GI1E_345_MONOMER or MetaCyc_GI1E_405_MONOMER.
- uracil + 5-phosphoribosyl diphosphate <=> diphosphate(3-) + UMP(2-) in the intracellular. UMP:diphosphate phospho-alpha-D-ribosyltransferase (EC 2.4.2.9), encoded by BL1254 or MetaCyc_GI1E_1468_MONOMER.
- orotate + 5-phosphoribosyl diphosphate <=> diphosphate(3-) + orotidine 5'-phosphate(3-) in the intracellular. Orotidine-5'-phosphate:diphosphate phospho-alpha-D-ribosyl-transferase (EC 2.4.2.10), encoded by BL0788 or MetaCyc_GI1E_454_MONOMER.
- H(+) + orotidine 5'-phosphate(3-) <=> CO(2) + UMP(2-) in the intracellular. orotidine-5'-phosphate carboxy-lyase (UMP-forming) (EC 4.1.1.23), encoded by BL0069 or BL0791 or MetaCyc_GI1E_68_MONOMER or MetaCyc_GI1E_457_MONOMER.
- H(+) + diphosphate(3-) + UMP(2-) <=> UTP (3-) + H2O in the intracellular. Uridine triphosphate pyrophosphohydrolase (EC 3.1.3.31, 3.1.4.1, 3.6.1.19, 3.6.1.23, 3.6.1.8, 3.6.1.9), encoded by BL0285 or BL0851.
- diphosphate(3-) + A 3'-phosphopolynucleotide <=> UTP (3-) + A 3'-phosphopolynucleotide in the intracellular. UTP:RNA uridylyltransferase (EC 2.7.7.48, 2.7.7.52, 2.7.7.6), encoded by BL1204 or BL1205 or BL1606 or BL1787.
- UDP + A 3'-phosphopolynucleotide <=> A 3'-phosphopolynucleotide + phosphate in the intracellular. polyribonucleotide:phosphate uridylyltransferase (EC 2.7.7.8), encoded by BL1546.
- A 3'-phosphopolynucleotide + CTP(3-) <=> diphosphate(3-) + A 3'-phosphopolynucleotide in the intracellular. CTP:RNA cytidylyltransferase (DNA-directed) (EC 2.7.7.48, 2.7.7.6), encoded by BL1204 or BL1205 or BL1606 or BL1787.
- CDP + A 3'-phosphopolynucleotide <=> A 3'-phosphopolynucleotide + phosphate in the intracellular. polyribonucleotide:phosphate cytidylyltransferase (EC 2.7.7.8), encoded by BL1546.
- diphosphate(3-) + DNA <=> dCTP(3-) + DNA in the intracellular. Deoxycytidine triphosphate:DNA deoxynucleotidyltransferase (DNA-directed) (EC 2.7.7.7), encoded by BL0071 or BL0127 or BL0483 or BL0500 or BL0638 or BL0985 or BL1454.
- thioredoxin + CTP(3-) <=> thioredoxin disulfide + H2O + dCTP(3-) in the intracellular. 2'-Deoxyuridine 5'-triphosphate:oxydized-thioredoxin 2'-oxidoreductase (EC 1.17.4.2), encoded by BL1752.
- H(+) + H2O + dCTP(3-) <=> NH4(+) + dUTP(3-) in the intracellular. dCTP aminohydrolase (EC 3.5.4.13, 3.5.4.14), encoded by BL1512 or MetaCyc_GI1E_1363_MONOMER or MetaCyc_GI1E_1358_MONOMER.
- thioredoxin disulfide + H2O + dUTP(3-) <=> UTP (3-) + thioredoxin in the intracellular. 2'-Deoxyuridine 5'-triphosphate:oxydized-thioredoxin 2'-oxidoreductase (EC 1.17.4.2), encoded by BL1752.
- thioredoxin + UDP <=> thioredoxin disulfide + H2O + dUDP in the intracellular. 2'-Deoxyuridine 5'-diphosphate:oxidized-thioredoxin 2'-oxidoreductase (EC 1.17.4.1), encoded by BL0670 or BL0671 or MetaCyc_GI1E_1343_MONOMER or MetaCyc_GI1E_1344_MONOMER.
- dUDP + ADP <=> dUMP + ATP in the intracellular. ATP:dUMP phosphotransferase (EC 2.7.4.14, 2.7.4.22, 2.7.4.25, 2.7.4.4, 2.7.4.9, 2.7.4.-), encoded by BL0484.
- H2O + dUTP(3-) <=> H(+) + diphosphate(3-) + dUMP in the intracellular. dUTP nucleotidohydrolase (EC 3.6.1.19, 3.6.1.23), encoded by BL1438 or BL0285 or BL0851 or MetaCyc_GI1E_277_MONOMER.
- (6R)-5,10-methylenetetrahydrofolate + dUMP <=> dTMP + dihydrofolate(2-) in the intracellular. 5,10-Methylenetetrahydrofolate:dUMP C-methyltransferase (EC 2.1.1.45), encoded by BL1665 or MetaCyc_GI1E_1648_MONOMER.
- dTDP + ADP <=> dTMP + ATP in the intracellular. ATP:dTMP phosphotransferase (EC 2.7.4.12, 2.7.4.9), encoded by BL0484 or MetaCyc_GI1E_1162_MONOMER.
- H(+) + dTMP + ADP <=> ATP + thymidine in the intracellular. ATP:thymidine 5'-phosphotransferase (EC 2.7.1.21), no gene assigned.
- thymidine + phosphate <=> thymine + 2-deoxy-alpha-D-ribose 1-phosphate(2-) in the intracellular. thymidine:phosphate deoxy-alpha-D-ribosyltransferase (EC 2.4.2.2, 2.4.2.4), no gene assigned.
- H(+) + H2O + 5-methylcytosine <=> NH4(+) + thymine in the intracellular. 5-Methylcytosine aminohydrolase (EC 3.5.4.1), encoded by BL0011.
- H(+) + H2O + CTP(3-) <=> UTP (3-) + NH4(+) in the intracellular. CTP aminohydrolase (EC 3.5.4.13), encoded by BL1512.
- 2 H(+) + CTP(3-) + ADP + phosphate <=> UTP (3-) + NH4(+) + ATP in the intracellular. UTP:ammonia ligase (ADP-forming) (EC 6.3.4.2), encoded by BL0874.
- H(+) + H2O + cytosine <=> NH4(+) + uracil in the intracellular. Cytosine aminohydrolase (EC 3.5.4.1), encoded by BL0011 or MetaCyc_GI1E_11_MONOMER.
- H(+) + H2O + cytidine <=> NH4(+) + uridine in the intracellular. Cytidine aminohydrolase (EC 3.5.4.5), no gene assigned.
- H(+) + H2O + 2'-deoxycytidine <=> NH4(+) + 2'-deoxyuridine in the intracellular. Deoxycytidine aminohydrolase (EC 3.5.4.14, 3.5.4.5), encoded by MetaCyc_GI1E_1363_MONOMER.
- H(+) + uridine + GTP <=> H(+) + GDP(2-) + UMP(2-) in the intracellular. GTP:uridine 5'-phosphotransferase (EC 2.7.1.48), no gene assigned.
- H(+) + cytidine + GTP <=> H(+) + GDP(2-) + CMP in the intracellular. GTP:cytidine 5'-phosphotransferase (EC 2.7.1.-, 2.7.1.48), no gene assigned.
- UDP + H2O <=> H(+) + UMP(2-) + phosphate in the intracellular. UDP phosphohydrolase (EC 3.1.3.31, 3.6.1.15, 3.6.1.22, 3.6.1.42, 3.6.1.5, 3.6.1.6, 3.6.1.9, 3.6.4.9), no gene assigned.
- H(+) + ADP + UMP(2-) <=> uridine + ATP in the intracellular. ATP:uridine 5'-phosphotransferase (EC 2.7.1.48), no gene assigned.
- uridine + phosphate <=> uracil + alpha-D-ribose 1-phosphate(2-) in the intracellular. Uridine:phosphate alpha-D-ribosyltransferase (EC 2.4.2.2, 2.4.2.3), no gene assigned.
- 2 H(+) + CTP(3-) + ADP + L-glutamate + phosphate <=> UTP (3-) + H2O + ATP + L-glutamine zwitterion in the intracellular. UTP:L-glutamine amido-ligase (ADP-forming) (EC 6.3.4.2), encoded by BL0874 or MetaCyc_GI1E_539_MONOMER.
- H2O + 2 ATP + L-glutamine zwitterion + bicarbonate <=> 2 H(+) + carbamoyl phosphate(2-) + 2 ADP + L-glutamate + phosphate in the intracellular. hydrogen-carbonate:L-glutamine amido-ligase (ADP-forming, carbamate-phosphorylating) (EC 6.3.5.5), encoded by BL0067 or BL0068 or MetaCyc_GI1E_66_MONOMER.
- H(+) + N-carbamoyl-L-aspartate(2-) + phosphate <=> carbamoyl phosphate(2-) + L-aspartate(1-) in the intracellular. carbamoyl-phosphate:L-aspartate carbamoyltransferase (EC 2.1.3.2), encoded by BL0793 or BL0794 or MetaCyc_GI1E_459_MONOMER or MetaCyc_GI1E_460_MONOMER.
- H(+) + H(+) + UDP + phosphate <=> UTP (3-) + H2O in the intracellular. UTP phosphohydrolase (EC 3.1.3.31, 3.1.3.8, 3.6.1.15, 3.6.1.28, 3.6.1.3, 3.6.1.39, 3.6.1.5, 3.6.1.6, 3.6.1.9, 3.6.3.44, 3.6.4.1, 3.6.4.12, 3.6.4.13, 3.6.4.2, 3.6.4.8, 3.6.4.9), no gene assigned.
- H(+) + UDP + ATP <=> UTP (3-) + ADP in the intracellular. ATP:UDP phosphotransferase (EC 2.7.4.6), no gene assigned.
- diphosphate(3-) + DNA <=> dTTP(3-) + DNA in the intracellular. deoxythymidine triphosphate:DNA deoxynucleotidyltransferase (DNA-directed) (EC 2.7.7.7), encoded by BL0071 or BL0127 or BL0483 or BL0500 or BL0638 or BL0985 or BL1454.
- H(+) + dTDP + ATP <=> dTTP(3-) + ADP in the intracellular. ATP:dTDP phosphotransferase (EC 2.7.4.6), no gene assigned.
- H(+) + ATP + dUDP <=> dUTP(3-) + ADP in the intracellular. ATP:dUDP phosphotransferase (EC 2.7.4.6), no gene assigned.
- H(+) + thioredoxin disulfide + NADPH <=> thioredoxin + NADP(+) in the intracellular. NADPH:oxidized-thioredoxin oxidoreductase (EC 1.6.4.5, 1.8.1.9), encoded by BL0614 or BL0649 or MetaCyc_GI1E_1322_MONOMER.
- thioredoxin + CDP <=> thioredoxin disulfide + H2O + dCDP in the intracellular. 2'-Deoxycytidine diphosphate:oxidized-thioredoxin 2'-oxidoreductase (EC 1.17.4.1), encoded by BL0670 or BL0671.
- H(+) + ATP + dCDP <=> dCTP(3-) + ADP in the intracellular. ATP:dCDP phosphotransferase (EC 2.7.4.6), no gene assigned.
- dCDP + ADP <=> dCMP(2-) + ATP in the intracellular. ATP:dCMP phosphotransferase (EC 2.7.4.14, 2.7.4.25, 2.7.4.-), encoded by MetaCyc_GI1E_405_MONOMER.
- orotate + succinate(2-) <=> (S)-dihydroorotate + fumarate(2-) in the intracellular. (S)-dihydroorotate:fumarate oxidoreductase (EC 1.3.98.1), encoded by BL0789 or BL1213 or MetaCyc_GI1E_455_MONOMER or MetaCyc_GI1E_882_MONOMER.
- H2O + (S)-dihydroorotate <=> H(+) + N-carbamoyl-L-aspartate(2-) in the intracellular. (S)-dihydroorotate amidohydrolase (EC 3.5.2.3), encoded by BL0792 or MetaCyc_GI1E_458_MONOMER.
- orotate + a quinol <=> a quinone + (S)-dihydroorotate in the intracellular. (S)-dihydroorotate:quinone oxidoreductase (EC 1.3.5.2), encoded by BL0789 or BL1213.
- H(+) + NADH(2-) + orotate <=> (S)-dihydroorotate + NAD(+) in the intracellular. (S)-dihydroorotate:NAD+ oxidoreductase (EC 1.3.1.14, 1.3.3.2, 1.3.99.11), encoded by BL0789 or BL1213 or MetaCyc_GI1E_455_MONOMER or MetaCyc_GI1E_456_MONOMER or MetaCyc_GI1E_882_MONOMER.
- H(+) + CMP + ADP <=> ATP + cytidine in the intracellular. ATP:cytidine 5'-phosphotransferase (EC 2.7.1.-, 2.7.1.48, 2.7.1.76), no gene assigned.
- H(+) + CDP + ATP <=> CTP(3-) + ADP in the intracellular. ATP:CDP phosphotransferase (EC 2.7.4.3, 2.7.4.6), no gene assigned.
- H2O + CTP(3-) <=> H(+) + CDP + phosphate in the intracellular. CTP phosphohydrolase (EC 3.1.3.2, 3.1.3.8, 3.1.4.16, 3.1.4.37, 3.6.1.15, 3.6.1.28, 3.6.1.3, 3.6.1.5, 3.6.1.6, 3.6.1.9, 3.6.3.44, 3.6.4.1, 3.6.4.12, 3.6.4.13, 3.6.4.2, 3.6.4.8, 3.6.4.9), no gene assigned.
- H2O + CDP <=> H(+) + CMP + phosphate in the intracellular. CDP phosphohydrolase (EC 3.1.3.2, 3.1.3.31, 3.1.4.16, 3.1.4.37, 3.6.1.15, 3.6.1.5, 3.6.1.6, 3.6.1.9, 3.6.4.9), no gene assigned.
- CDP + ADP <=> ATP + CMP in the intracellular. ATP:CMP phosphotransferase (EC 2.7.4.14, 2.7.4.25, 2.7.4.3), encoded by MetaCyc_GI1E_405_MONOMER.

Subsystem: Pyrimidine metabolism